Cell Envelope Biosynthesis in Streptomyces coelicolor A3(2)
Subsystem of sci_secondary_model (kaist-sbml/gem), a genome-scale metabolic model of Streptomyces coelicolor A3(2). It holds 92 reactions and 47 genes.
The model file names no subsystems; reactions are grouped by the subsystem or pathway that their identifiers have in BiGG, VMH, KEGG or MetaCyc, so a group may be only a fragment of its pathway.

- Acetoacetyl-ACP + H+ + Nicotinamide adenine dinucleotide phosphate - reduced ⇌ (3R)-3-Hydroxyacyl-[acyl-carrier protein] + Nicotinamide adenine dinucleotide phosphate in the cytoplasm. 3-oxoacyl-[acyl-carrier-protein] reductase (n-C4:0) (EC 1.1.1.100), encoded by (B446_RS09365 or B446_RS06860 or B446_RS23860) or (B446_RS10515 or B446_RS06855 or B446_RS31885) or (B446_RS09365 or B446_RS06860 or B446_RS21305 or B446_RS12010 or B446_RS23860) or SCO4501 or B446_RS09480 or SCO4681 or SCO0330.
- (3R)-3-Hydroxyacyl-[acyl-carrier protein] → But-2-enoyl-[acyl-carrier protein] + H2O in the cytoplasm. 3-hydroxyacyl-[acyl-carrier-protein] dehydratase (n-C4:0) (EC 4.2.1.58), no gene assigned.
- But-2-enoyl-[acyl-carrier protein] + H+ + Nicotinamide adenine dinucleotide - reduced → Butyryl-ACP (n-C4:0ACP) + Nicotinamide adenine dinucleotide in the cytoplasm. enoyl-[acyl-carrier-protein] reductase (NADH) (n-C4:0) (EC 2.3.1.-), encoded by B446_RS09360 or B446_RS28010.
- Butyryl-ACP (n-C4:0ACP) + H+ + Malonyl-[acyl-carrier protein] → 3-Oxohexanoyl-[acyl-carrier protein] + acyl carrier protein + CO2 in the cytoplasm. 3-oxoacyl-[acyl-carrier-protein] synthase (n-C6:0) (EC 2.3.1.86), encoded by (B446_RS13275 or B446_RS28025 or B446_RS12430 or B446_RS17635 or B446_RS23850) or ((B446_RS13275 or B446_RS28025 or B446_RS13280 or B446_RS12430 or B446_RS17635 or B446_RS23850) or (B446_RS13275 or B446_RS28025 or B446_RS12430 or B446_RS17635 or B446_RS23850)).
- 3-Oxohexanoyl-[acyl-carrier protein] + H+ + Nicotinamide adenine dinucleotide phosphate - reduced ⇌ (R)-3-Hydroxyhexanoyl-[acyl-carrier protein] + Nicotinamide adenine dinucleotide phosphate in the cytoplasm. 3-oxoacyl-[acyl-carrier-protein] reductase (n-C6:0) (EC 1.1.1.100, 2.3.1.-, 2.3.1.85), encoded by (B446_RS09365 or B446_RS06860 or B446_RS23860) or (B446_RS10515 or B446_RS06855 or B446_RS31885) or (B446_RS09365 or B446_RS06860 or B446_RS21305 or B446_RS12010 or B446_RS23860) or SCO4501 or B446_RS09480 or SCO4681 or SCO0330.
- (R)-3-Hydroxyhexanoyl-[acyl-carrier protein] → H2O + trans-Hex-2-enoyl-[acyl-carrier protein] in the cytoplasm. 3-hydroxyacyl-[acyl-carrier-protein] dehydratase (n-C6:0) (EC 2.3.1.-, 2.3.1.85, 2.3.1.86), no gene assigned.
- H+ + Nicotinamide adenine dinucleotide - reduced + trans-Hex-2-enoyl-[acyl-carrier protein] → Hexanoyl-ACP (n-C6:0ACP) + Nicotinamide adenine dinucleotide in the cytoplasm. enoyl-[acyl-carrier-protein] reductase (NADH) (n-C6:0) (EC 2.3.1.-), encoded by B446_RS09360 or B446_RS28010.
- H+ + Hexanoyl-ACP (n-C6:0ACP) + Malonyl-[acyl-carrier protein] → 3-Oxooctanoyl-[acyl-carrier protein] + acyl carrier protein + CO2 in the cytoplasm. 3-oxoacyl-[acyl-carrier-protein] synthase (n-C8:0) (EC 2.3.1.86), encoded by (B446_RS13275 or B446_RS28025 or B446_RS12430 or B446_RS17635 or B446_RS23850) or ((B446_RS13275 or B446_RS28025 or B446_RS13280 or B446_RS12430 or B446_RS17635 or B446_RS23850) or (B446_RS13275 or B446_RS28025 or B446_RS12430 or B446_RS17635 or B446_RS23850)).
- 3-Oxooctanoyl-[acyl-carrier protein] + H+ + Nicotinamide adenine dinucleotide phosphate - reduced ⇌ (R)-3-Hydroxyoctanoyl-[acyl-carrier protein] + Nicotinamide adenine dinucleotide phosphate in the cytoplasm. 3-oxoacyl-[acyl-carrier-protein] reductase (n-C8:0) (EC 1.1.1.100, 2.3.1.-, 2.3.1.85), encoded by (B446_RS09365 or B446_RS06860 or B446_RS23860) or (B446_RS10515 or B446_RS06855 or B446_RS31885) or (B446_RS09365 or B446_RS06860 or B446_RS21305 or B446_RS12010 or B446_RS23860) or SCO4501 or B446_RS09480 or SCO4681 or SCO0330.
- (R)-3-Hydroxyoctanoyl-[acyl-carrier protein] → H2O + trans-Oct-2-enoyl-[acyl-carrier protein] in the cytoplasm. 3-hydroxyacyl-[acyl-carrier-protein] dehydratase (n-C8:0) (EC 2.3.1.-, 2.3.1.85, 2.3.1.86), no gene assigned.
- H+ + Nicotinamide adenine dinucleotide - reduced + trans-Oct-2-enoyl-[acyl-carrier protein] → Nicotinamide adenine dinucleotide + Octanoyl-ACP (n-C8:0ACP) in the cytoplasm. enoyl-[acyl-carrier-protein] reductase (NADH) (n-C8:0) (EC 2.3.1.-), encoded by B446_RS09360 or B446_RS28010.
- H+ + Malonyl-[acyl-carrier protein] + Octanoyl-ACP (n-C8:0ACP) → 3-Oxodecanoyl-[acyl-carrier protein] + acyl carrier protein + CO2 in the cytoplasm. 3-oxoacyl-[acyl-carrier-protein] synthase (n-C10:0) (EC 2.3.1.86), encoded by (B446_RS13275 or B446_RS28025 or B446_RS12430 or B446_RS17635 or B446_RS23850) or ((B446_RS13275 or B446_RS28025 or B446_RS13280 or B446_RS12430 or B446_RS17635 or B446_RS23850) or (B446_RS13275 or B446_RS28025 or B446_RS12430 or B446_RS17635 or B446_RS23850)).
- 3-Oxodecanoyl-[acyl-carrier protein] + H+ + Nicotinamide adenine dinucleotide phosphate - reduced ⇌ (R)-3-Hydroxydecanoyl-[acyl-carrier protein] + Nicotinamide adenine dinucleotide phosphate in the cytoplasm. 3-oxoacyl-[acyl-carrier-protein] reductase (n-C10:0) (EC 1.1.1.100, 2.3.1.-, 2.3.1.85), encoded by (B446_RS09365 or B446_RS06860 or B446_RS23860) or (B446_RS10515 or B446_RS06855 or B446_RS31885) or (B446_RS09365 or B446_RS06860 or B446_RS21305 or B446_RS12010 or B446_RS23860) or SCO4501 or B446_RS09480 or SCO4681 or SCO0330.
- (R)-3-Hydroxydecanoyl-[acyl-carrier protein] → H2O + trans-Dec-2-enoyl-[acyl-carrier protein] in the cytoplasm. 3-hydroxyacyl-[acyl-carrier-protein] dehydratase (n-C10:0) (EC 2.3.1.-, 2.3.1.85, 2.3.1.86), no gene assigned.
- H+ + Nicotinamide adenine dinucleotide - reduced + trans-Dec-2-enoyl-[acyl-carrier protein] → Decanoyl-ACP (n-C10:0ACP) + Nicotinamide adenine dinucleotide in the cytoplasm. enoyl-[acyl-carrier-protein] reductase (NADH) (n-C10:0) (EC 2.3.1.-), encoded by B446_RS09360 or B446_RS28010.
- Decanoyl-ACP (n-C10:0ACP) + H+ + Malonyl-[acyl-carrier protein] → 3-Oxododecanoyl-[acyl-carrier protein] + acyl carrier protein + CO2 in the cytoplasm. 3-oxoacyl-[acyl-carrier-protein] synthase (n-C12:0) (EC 2.3.1.86), encoded by (B446_RS13275 or B446_RS28025 or B446_RS12430 or B446_RS17635 or B446_RS23850) or ((B446_RS13275 or B446_RS28025 or B446_RS13280 or B446_RS12430 or B446_RS17635 or B446_RS23850) or (B446_RS13275 or B446_RS28025 or B446_RS12430 or B446_RS17635 or B446_RS23850)).
- 3-Oxododecanoyl-[acyl-carrier protein] + H+ + Nicotinamide adenine dinucleotide phosphate - reduced ⇌ (R)-3-Hydroxydodecanoyl-[acyl-carrier protein] + Nicotinamide adenine dinucleotide phosphate in the cytoplasm. 3-oxoacyl-[acyl-carrier-protein] reductase (n-C12:0) (EC 1.1.1.100, 2.3.1.-, 2.3.1.85), encoded by (B446_RS09365 or B446_RS06860 or B446_RS23860) or (B446_RS10515 or B446_RS06855 or B446_RS31885) or (B446_RS09365 or B446_RS06860 or B446_RS21305 or B446_RS12010 or B446_RS23860) or SCO4501 or B446_RS09480 or SCO4681 or SCO0330.
- (R)-3-Hydroxydodecanoyl-[acyl-carrier protein] → H2O + trans-Dodec-2-enoyl-[acyl-carrier protein] in the cytoplasm. 3-hydroxyacyl-[acyl-carrier-protein] dehydratase (n-C12:0) (EC 2.3.1.-, 2.3.1.85, 2.3.1.86), no gene assigned.
- H+ + Nicotinamide adenine dinucleotide - reduced + trans-Dodec-2-enoyl-[acyl-carrier protein] → Dodecanoyl-ACP (n-C12:0ACP) + Nicotinamide adenine dinucleotide in the cytoplasm. enoyl-[acyl-carrier-protein] reductase (NADH) (n-C12:0) (EC 2.3.1.-), encoded by B446_RS09360 or B446_RS28010.
- Dodecanoyl-ACP (n-C12:0ACP) + H+ + Malonyl-[acyl-carrier protein] → 3-Oxotetradecanoyl-[acyl-carrier protein] + acyl carrier protein + CO2 in the cytoplasm. 3-oxoacyl-[acyl-carrier-protein] synthase (n-C14:0) (EC 2.3.1.86), encoded by (B446_RS13275 or B446_RS28025 or B446_RS12430 or B446_RS17635 or B446_RS23850) or ((B446_RS13275 or B446_RS28025 or B446_RS13280 or B446_RS12430 or B446_RS17635 or B446_RS23850) or (B446_RS13275 or B446_RS28025 or B446_RS12430 or B446_RS17635 or B446_RS23850)).
- 3-Oxotetradecanoyl-[acyl-carrier protein] + H+ + Nicotinamide adenine dinucleotide phosphate - reduced ⇌ (R)-3-Hydroxytetradecanoyl-[acyl-carrier protein] + Nicotinamide adenine dinucleotide phosphate in the cytoplasm. 3-oxoacyl-[acyl-carrier-protein] reductase (n-C14:0) (EC 1.1.1.100, 2.3.1.-, 2.3.1.85), encoded by (B446_RS09365 or B446_RS06860 or B446_RS23860) or (B446_RS10515 or B446_RS06855 or B446_RS31885) or (B446_RS09365 or B446_RS06860 or B446_RS21305 or B446_RS12010 or B446_RS23860) or SCO4501 or B446_RS09480 or SCO4681 or SCO0330.
- (R)-3-Hydroxytetradecanoyl-[acyl-carrier protein] → H2O + trans-Tetradec-2-enoyl-[acyl-carrier protein] in the cytoplasm. 3-hydroxyacyl-[acyl-carrier-protein] dehydratase (n-C14:0) (EC 2.3.1.-, 2.3.1.85, 2.3.1.86), no gene assigned.
- H+ + Nicotinamide adenine dinucleotide - reduced + trans-Tetradec-2-enoyl-[acyl-carrier protein] → Myristoyl-ACP (n-C14:0ACP) + Nicotinamide adenine dinucleotide in the cytoplasm. enoyl-[acyl-carrier-protein] reductase (NADH) (n-C14:0) (EC 2.3.1.-), encoded by B446_RS09360 or B446_RS28010.
- H+ + Malonyl-[acyl-carrier protein] + Myristoyl-ACP (n-C14:0ACP) → 3-Oxohexadecanoyl-[acyl-carrier protein] + acyl carrier protein + CO2 in the cytoplasm. 3-oxoacyl-[acyl-carrier-protein] synthase (n-C16:0) (EC 2.3.1.86), encoded by (B446_RS13275 or B446_RS28025 or B446_RS12430 or B446_RS17635 or B446_RS23850) or ((B446_RS13275 or B446_RS28025 or B446_RS13280 or B446_RS12430 or B446_RS17635 or B446_RS23850) or (B446_RS13275 or B446_RS28025 or B446_RS12430 or B446_RS17635 or B446_RS23850)).
- 3-Oxohexadecanoyl-[acyl-carrier protein] + H+ + Nicotinamide adenine dinucleotide phosphate - reduced ⇌ R-3-hydroxypalmitoyl-[acyl-carrier protein] + Nicotinamide adenine dinucleotide phosphate in the cytoplasm. 3-oxoacyl-[acyl-carrier-protein] reductase (n-C16:0) (EC 1.1.1.100, 2.3.1.-, 2.3.1.85), encoded by (B446_RS09365 or B446_RS06860 or B446_RS23860) or (B446_RS10515 or B446_RS06855 or B446_RS31885) or (B446_RS09365 or B446_RS06860 or B446_RS21305 or B446_RS12010 or B446_RS23860) or SCO4501 or B446_RS09480 or SCO4681 or SCO0330.
- R-3-hydroxypalmitoyl-[acyl-carrier protein] → H2O + trans-Hexadec-2-enoyl-[acyl-carrier protein] in the cytoplasm. 3-hydroxyacyl-[acyl-carrier-protein] dehydratase (n-C16:0) (EC 2.3.1.-, 2.3.1.85, 2.3.1.86), no gene assigned.
- H+ + Nicotinamide adenine dinucleotide - reduced + trans-Hexadec-2-enoyl-[acyl-carrier protein] → Nicotinamide adenine dinucleotide + Palmitoyl-ACP (n-C16:0ACP) in the cytoplasm. enoyl-[acyl-carrier-protein] reductase (NADH) (n-C16:0) (EC 1.3.1.9), encoded by B446_RS09360 or B446_RS28010.
- H+ + Malonyl-[acyl-carrier protein] + Palmitoyl-ACP (n-C16:0ACP) → 3-Oxooctadecanoyl-[acyl-carrier protein] + acyl carrier protein + CO2 in the cytoplasm. 3-oxoacyl-[acyl-carrier-protein] synthase (n-C18:0) (EC 2.3.1.41), encoded by (B446_RS13275 or B446_RS28025 or B446_RS12430 or B446_RS17635 or B446_RS23850) or ((B446_RS13275 or B446_RS28025 or B446_RS13280 or B446_RS12430 or B446_RS17635 or B446_RS23850) or (B446_RS13275 or B446_RS28025 or B446_RS12430 or B446_RS17635 or B446_RS23850)).
- 3-Oxooctadecanoyl-[acyl-carrier protein] + H+ + Nicotinamide adenine dinucleotide phosphate - reduced ⇌ (R)-3-Hydroxyoctadecanoyl-[acyl-carrier protein] + Nicotinamide adenine dinucleotide phosphate in the cytoplasm. 3-oxoacyl-[acyl-carrier-protein] reductase (n-C18:0) (EC 1.1.1.100), encoded by (B446_RS09365 or B446_RS06860 or B446_RS23860) or (B446_RS10515 or B446_RS06855 or B446_RS31885) or (B446_RS09365 or B446_RS06860 or B446_RS21305 or B446_RS12010 or B446_RS23860) or SCO4501 or B446_RS09480 or SCO4681 or SCO0330.
- (R)-3-Hydroxyoctadecanoyl-[acyl-carrier protein] → H2O + trans-octadec-2-enoyl-[acyl-carrier protein] in the cytoplasm. 3-hydroxyacyl-[acyl-carrier-protein] dehydratase (n-C18:0) (EC 2.3.1.-, 4.2.1.-, 4.2.1.61), no gene assigned.
- H+ + Nicotinamide adenine dinucleotide - reduced + trans-octadec-2-enoyl-[acyl-carrier protein] → Nicotinamide adenine dinucleotide + Octadecanoyl-ACP (n-C18:0ACP) in the cytoplasm. enoyl-[acyl-carrier-protein] reductase (NADH) (n-C18:0) (EC 1.3.1.9), encoded by B446_RS09360 or B446_RS28010.
- H+ + Nicotinamide adenine dinucleotide phosphate - reduced + trans-octadec-2-enoyl-[acyl-carrier protein] → Nicotinamide adenine dinucleotide phosphate + Octadecanoyl-ACP (n-C18:0ACP) in the cytoplasm. enoyl-[acyl-carrier-protein] reductase (NADPH) (n-C18:0) (EC 1.3.1.10), encoded by B446_RS09360 or B446_RS28010.
- H+ + Nicotinamide adenine dinucleotide phosphate - reduced + trans-Hexadec-2-enoyl-[acyl-carrier protein] → Nicotinamide adenine dinucleotide phosphate + Palmitoyl-ACP (n-C16:0ACP) in the cytoplasm. enoyl-[acyl-carrier-protein] reductase (NADPH) (n-C16:0) (EC 1.3.1.10), encoded by B446_RS09360 or B446_RS28010.
- H+ + Nicotinamide adenine dinucleotide phosphate - reduced + trans-Tetradec-2-enoyl-[acyl-carrier protein] → Myristoyl-ACP (n-C14:0ACP) + Nicotinamide adenine dinucleotide phosphate in the cytoplasm. enoyl-[acyl-carrier-protein] reductase (NADPH) (n-C14:0) (EC 2.3.1.86), encoded by B446_RS09360 or B446_RS28010.
- H+ + Nicotinamide adenine dinucleotide phosphate - reduced + trans-Dodec-2-enoyl-[acyl-carrier protein] → Dodecanoyl-ACP (n-C12:0ACP) + Nicotinamide adenine dinucleotide phosphate in the cytoplasm. enoyl-[acyl-carrier-protein] reductase (NADPH) (n-C12:0) (EC 2.3.1.86), encoded by B446_RS09360 or B446_RS28010.
- H+ + Nicotinamide adenine dinucleotide phosphate - reduced + trans-Dec-2-enoyl-[acyl-carrier protein] → Decanoyl-ACP (n-C10:0ACP) + Nicotinamide adenine dinucleotide phosphate in the cytoplasm. enoyl-[acyl-carrier-protein] reductase (NADPH) (n-C10:0) (EC 2.3.1.86), encoded by B446_RS09360 or B446_RS28010.
- trans-Dec-2-enoyl-[acyl-carrier protein] ⇌ cis-dec-3-enoyl-[acyl-carrier protein] (n-C10:1) in the cytoplasm. trans-2-decenoyl-ACP isomerase, no gene assigned.
- cis-dec-3-enoyl-[acyl-carrier protein] (n-C10:1) + H+ + Malonyl-[acyl-carrier protein] → 3-oxo-cis-dodec-5-enoyl-[acyl-carrier protein] + acyl carrier protein + CO2 in the cytoplasm. 3-oxoacyl-[acyl-carrier-protein] synthase (n-C12:1) (EC 2.3.1.41), encoded by (B446_RS13275 or B446_RS28025 or B446_RS12430 or B446_RS17635 or B446_RS23850) or ((B446_RS13275 or B446_RS28025 or B446_RS13280 or B446_RS12430 or B446_RS17635 or B446_RS23850) or (B446_RS13275 or B446_RS28025 or B446_RS12430 or B446_RS17635 or B446_RS23850)).
- 3-oxo-cis-dodec-5-enoyl-[acyl-carrier protein] + H+ + Nicotinamide adenine dinucleotide phosphate - reduced ⇌ (R)-3-hydroxy-cis-dodec-5-enoyl-[acyl-carrier protein] + Nicotinamide adenine dinucleotide phosphate in the cytoplasm. 3-oxoacyl-[acyl-carrier-protein] reductase (n-C12:1) (EC 1.1.1.100), encoded by (B446_RS09365 or B446_RS06860 or B446_RS23860) or (B446_RS10515 or B446_RS06855 or B446_RS31885) or (B446_RS09365 or B446_RS06860 or B446_RS21305 or B446_RS12010 or B446_RS23860) or SCO4501 or B446_RS09480 or SCO4681 or SCO0330.
- (R)-3-hydroxy-cis-dodec-5-enoyl-[acyl-carrier protein] → H2O + trans-3-cis-5-dodecenoyl-[acyl-carrier protein] in the cytoplasm. 3-hydroxyacyl-[acyl-carrier-protein] dehydratase (n-C12:1) (EC 4.2.1.61), no gene assigned.
- H+ + Nicotinamide adenine dinucleotide - reduced + trans-3-cis-5-dodecenoyl-[acyl-carrier protein] → cis-dodec-5-enoyl-[acyl-carrier protein] (n-C12:1) + Nicotinamide adenine dinucleotide in the cytoplasm. enoyl-[acyl-carrier-protein] reductase (NADH) (n-C12:1) (EC 1.3.1.9), encoded by B446_RS09360 or B446_RS28010.
- cis-dodec-5-enoyl-[acyl-carrier protein] (n-C12:1) + H+ + Malonyl-[acyl-carrier protein] → 3-oxo-cis-myristol-7-eoyl-[acyl-carrier protein] + acyl carrier protein + CO2 in the cytoplasm. 3-oxoacyl-[acyl-carrier-protein] synthase (n-C14:1) (EC 2.3.1.41), encoded by (B446_RS13275 or B446_RS28025 or B446_RS12430 or B446_RS17635 or B446_RS23850) or ((B446_RS13275 or B446_RS28025 or B446_RS13280 or B446_RS12430 or B446_RS17635 or B446_RS23850) or (B446_RS13275 or B446_RS28025 or B446_RS12430 or B446_RS17635 or B446_RS23850)).
- 3-oxo-cis-myristol-7-eoyl-[acyl-carrier protein] + H+ + Nicotinamide adenine dinucleotide phosphate - reduced ⇌ (R)-3-hydroxy-cis-myristol-7-eoyl-[acyl-carrier protein] + Nicotinamide adenine dinucleotide phosphate in the cytoplasm. 3-oxoacyl-[acyl-carrier-protein] reductase (n-C14:1) (EC 1.1.1.100), encoded by (B446_RS09365 or B446_RS06860 or B446_RS23860) or (B446_RS10515 or B446_RS06855 or B446_RS31885) or (B446_RS09365 or B446_RS06860 or B446_RS21305 or B446_RS12010 or B446_RS23860) or SCO4501 or B446_RS09480 or SCO4681 or SCO0330.
- (R)-3-hydroxy-cis-myristol-7-eoyl-[acyl-carrier protein] → H2O + trans-3-cis-7-myristoleoyl-[acyl-carrier protein] in the cytoplasm. 3-hydroxyacyl-[acyl-carrier-protein] dehydratase (n-C14:1) (EC 4.2.1.61), no gene assigned.
- H+ + Nicotinamide adenine dinucleotide - reduced + trans-3-cis-7-myristoleoyl-[acyl-carrier protein] → Nicotinamide adenine dinucleotide + cis-tetradec-7-enoyl-[acyl-carrier protein] (n-C14:1) in the cytoplasm. enoyl-[acyl-carrier-protein] reductase (NADH) (n-C14:1) (EC 1.3.1.9), encoded by B446_RS09360 or B446_RS28010.
- H+ + Malonyl-[acyl-carrier protein] + cis-tetradec-7-enoyl-[acyl-carrier protein] (n-C14:1) → 3-oxo-cis-palm-9-eoyl-[acyl-carrier protein] + acyl carrier protein + CO2 in the cytoplasm. 3-oxoacyl-[acyl-carrier-protein] synthase (n-C16:1) (EC 2.3.1.41), encoded by (B446_RS13275 or B446_RS28025 or B446_RS12430 or B446_RS17635 or B446_RS23850) or ((B446_RS13275 or B446_RS28025 or B446_RS13280 or B446_RS12430 or B446_RS17635 or B446_RS23850) or (B446_RS13275 or B446_RS28025 or B446_RS12430 or B446_RS17635 or B446_RS23850)).
- 3-oxo-cis-palm-9-eoyl-[acyl-carrier protein] + H+ + Nicotinamide adenine dinucleotide phosphate - reduced ⇌ (R)-3-hydroxy-cis-palm-9-eoyl-[acyl-carrier protein] + Nicotinamide adenine dinucleotide phosphate in the cytoplasm. 3-oxoacyl-[acyl-carrier-protein] reductase (n-C16:1) (EC 1.1.1.100), encoded by (B446_RS09365 or B446_RS06860 or B446_RS23860) or (B446_RS10515 or B446_RS06855 or B446_RS31885) or (B446_RS09365 or B446_RS06860 or B446_RS21305 or B446_RS12010 or B446_RS23860) or SCO4501 or B446_RS09480 or SCO4681 or SCO0330.
- (R)-3-hydroxy-cis-palm-9-eoyl-[acyl-carrier protein] → H2O + trans-3-cis-9-palmitoleoyl-[acyl-carrier protein] in the cytoplasm. 3-hydroxyacyl-[acyl-carrier-protein] dehydratase (n-C16:1) (EC 4.2.1.61), no gene assigned.
- H+ + Nicotinamide adenine dinucleotide - reduced + trans-3-cis-9-palmitoleoyl-[acyl-carrier protein] → cis-hexadec-9-enoyl-[acyl-carrier protein] (n-C16:1) + Nicotinamide adenine dinucleotide in the cytoplasm. enoyl-[acyl-carrier-protein] reductase (NADH) (n-C16:1) (EC 1.3.1.9), encoded by B446_RS09360 or B446_RS28010.
- H+ + cis-hexadec-9-enoyl-[acyl-carrier protein] (n-C16:1) + Malonyl-[acyl-carrier protein] → 3-oxo-cis-vacc-11-enoyl-[acyl-carrier protein] + acyl carrier protein + CO2 in the cytoplasm. 3-oxoacyl-[acyl-carrier-protein] synthase (n-C18:1) (EC 2.3.1.179), encoded by (B446_RS13275 or B446_RS28025 or B446_RS12430 or B446_RS17635 or B446_RS23850) or ((B446_RS13275 or B446_RS28025 or B446_RS13280 or B446_RS12430 or B446_RS17635 or B446_RS23850) or (B446_RS13275 or B446_RS28025 or B446_RS12430 or B446_RS17635 or B446_RS23850)).
- 3-oxo-cis-vacc-11-enoyl-[acyl-carrier protein] + H+ + Nicotinamide adenine dinucleotide phosphate - reduced ⇌ (R)-3-hydroxy-cis-vacc-11-enoyl-[acyl-carrier protein] + Nicotinamide adenine dinucleotide phosphate in the cytoplasm. 3-oxoacyl-[acyl-carrier-protein] reductase (n-C18:1) (EC 1.1.1.100), encoded by (B446_RS09365 or B446_RS06860 or B446_RS23860) or (B446_RS10515 or B446_RS06855 or B446_RS31885) or (B446_RS09365 or B446_RS06860 or B446_RS21305 or B446_RS12010 or B446_RS23860) or SCO4501 or B446_RS09480 or SCO4681 or SCO0330.
- (R)-3-hydroxy-cis-vacc-11-enoyl-[acyl-carrier protein] → H2O + trans-3-cis-11-vacceoyl-[acyl-carrier protein] in the cytoplasm. 3-hydroxyacyl-[acyl-carrier-protein] dehydratase (n-C18:1) (EC 4.2.1.61), no gene assigned.
- H+ + Nicotinamide adenine dinucleotide - reduced + trans-3-cis-11-vacceoyl-[acyl-carrier protein] → Nicotinamide adenine dinucleotide + cis-octadec-11-enoyl-[acyl-carrier protein] (n-C18:1) in the cytoplasm. enoyl-[acyl-carrier-protein] reductase (NADH) (n-C18:1) (EC 1.3.1.9), encoded by B446_RS09360 or B446_RS28010.
- H+ + Nicotinamide adenine dinucleotide phosphate - reduced + trans-3-cis-11-vacceoyl-[acyl-carrier protein] → Nicotinamide adenine dinucleotide phosphate + cis-octadec-11-enoyl-[acyl-carrier protein] (n-C18:1) in the cytoplasm. enoyl-[acyl-carrier-protein] reductase (NADPH) (n-C18:1) (EC 1.3.1.10), encoded by B446_RS09360 or B446_RS28010.
- H+ + Nicotinamide adenine dinucleotide phosphate - reduced + trans-3-cis-9-palmitoleoyl-[acyl-carrier protein] → cis-hexadec-9-enoyl-[acyl-carrier protein] (n-C16:1) + Nicotinamide adenine dinucleotide phosphate in the cytoplasm. enoyl-[acyl-carrier-protein] reductase (NADPH) (n-C16:1) (EC 1.3.1.10), encoded by B446_RS09360 or B446_RS28010.
- H+ + Nicotinamide adenine dinucleotide phosphate - reduced + trans-3-cis-7-myristoleoyl-[acyl-carrier protein] → Nicotinamide adenine dinucleotide phosphate + cis-tetradec-7-enoyl-[acyl-carrier protein] (n-C14:1) in the cytoplasm. enoyl-[acyl-carrier-protein] reductase (NADPH) (n-C14:1) (EC 1.3.1.10), encoded by B446_RS09360 or B446_RS28010.
- H+ + Nicotinamide adenine dinucleotide phosphate - reduced + trans-3-cis-5-dodecenoyl-[acyl-carrier protein] → cis-dodec-5-enoyl-[acyl-carrier protein] (n-C12:1) + Nicotinamide adenine dinucleotide phosphate in the cytoplasm. enoyl-[acyl-carrier-protein] reductase (NADPH) (n-C12:1) (EC 1.3.1.10), encoded by B446_RS09360 or B446_RS28010.
- H+ + Nicotinamide adenine dinucleotide phosphate - reduced + trans-Oct-2-enoyl-[acyl-carrier protein] → Nicotinamide adenine dinucleotide phosphate + Octanoyl-ACP (n-C8:0ACP) in the cytoplasm. enoyl-[acyl-carrier-protein] reductase (NADPH) (n-C8:0) (EC 2.3.1.86), encoded by B446_RS09360 or B446_RS28010.
- H+ + Nicotinamide adenine dinucleotide phosphate - reduced + trans-Hex-2-enoyl-[acyl-carrier protein] → Hexanoyl-ACP (n-C6:0ACP) + Nicotinamide adenine dinucleotide phosphate in the cytoplasm. enoyl-[acyl-carrier-protein] reductase (NADPH) (n-C6:0) (EC 2.3.1.86), encoded by B446_RS09360 or B446_RS28010.
- But-2-enoyl-[acyl-carrier protein] + H+ + Nicotinamide adenine dinucleotide phosphate - reduced → Butyryl-ACP (n-C4:0ACP) + Nicotinamide adenine dinucleotide phosphate in the cytoplasm. enoyl-[acyl-carrier-protein] reductase (NADPH) (n-C4:0) (EC 2.3.1.86), encoded by B446_RS09360 or B446_RS28010.
- 2 D-Alanine + ATP → ADP + D-Alanyl-D-alanine + H+ + Phosphate in the cytoplasm. D-alanine-D-alanine ligase (EC 6.3.2.4), encoded by B446_RS26225.
- D-Alanyl-D-alanine + ATP + UDP-N-acetylmuramoyl-L-alanyl-D-gamma-glutamyl-meso-2,6-diaminopimelate → ADP + H+ + Phosphate + UDP-N-acetylmuramoyl-L-alanyl-D-glutamyl-meso-2,6-diaminopimeloyl-D-alanyl-D-alanine in the cytoplasm. UDP-N-acetylmuramoyl-L-alanyl-D-glutamyl-meso-2,6-diaminopimeloyl-D-alanyl-D-alanine synthetase (EC 6.3.2.10), encoded by B446_RS10900.
- Undecaprenyl phosphate + UDP-N-acetylmuramoyl-L-alanyl-D-glutamyl-meso-2,6-diaminopimeloyl-D-alanyl-D-alanine → Undecaprenyl-diphospho-N-acetylmuramoyl-L-alanyl-D-glutamyl-meso-2,6-diaminopimeloyl-D-alanyl-D-alanine + UMP in the cytoplasm. phospho-N-acetylmuramoyl-pentapeptide-transferase (meso-2,6-diaminopimelate) (EC 2.7.8.13), encoded by B446_RS10895.
- UDP-N-acetyl-D-glucosamine + Undecaprenyl-diphospho-N-acetylmuramoyl-L-alanyl-D-glutamyl-meso-2,6-diaminopimeloyl-D-alanyl-D-alanine → H+ + Undecaprenyl-diphospho-N-acetylmuramoyl-(N-acetylglucosamine)-L-ala-D-glu-meso-2,6-diaminopimeloyl-D-ala-D-ala + UDP in the cytoplasm. UDP-N-acetylglucosamine-N-acetylmuramyl-(pentapeptide)pyrophosphoryl-undecaprenol N-acetylglucosamine transferase (EC 2.4.1.227), encoded by B446_RS10880.
- Ethanolamine → Acetaldehyde + Ammonium in the cytoplasm. Ethanolamine ammonia-lyase (EC 4.3.1.7), no gene assigned.
- Decanoyl-CoA (n-C10:0CoA) + H2O → Coenzyme A + Decanoate (n-C10:0) + H+ in the cytoplasm. fatty-acid-CoA thioesterase (decanoate) (EC 3.1.2.2), encoded by (B446_RS05800 or B446_RS14595) or (B446_RS05800 or B446_RS14595).
- Dodecanoyl-CoA (n-C12:0CoA) + H2O → Coenzyme A + Dodecanoate (n-C12:0) + H+ in the cytoplasm. fatty-acid-CoA thioesterase (dodecanoate) (EC 3.1.2.2), encoded by (B446_RS05800 or B446_RS14595) or (B446_RS05800 or B446_RS14595).
- H2O + Tetradecanoyl-CoA (n-C14:0CoA) → Coenzyme A + H+ + tetradecanoate (n-C14:0) in the cytoplasm. fatty-acid-CoA thioesterase (tetradecanoate) (EC 3.1.2.2), encoded by (B446_RS05800 or B446_RS14595) or (B446_RS05800 or B446_RS14595).
- H2O + Tetradecenoyl-CoA (n-C14:1CoA) → Coenzyme A + H+ + tetradecenoate (n-C14:1) in the cytoplasm. fatty-acid-CoA thioesterase (tetradecenoate), encoded by (B446_RS05800 or B446_RS14595) or (B446_RS05800 or B446_RS14595).
- H2O + Palmitoyl-CoA (n-C16:0CoA) → Coenzyme A + H+ + Hexadecanoate (n-C16:0) in the cytoplasm. fatty-acid-CoA thioesterase (hexadecanoate) (EC 3.1.2.2, 3.1.2.22), encoded by (B446_RS05800 or B446_RS14595) or (B446_RS05800 or B446_RS14595).
- H2O + Hexadecenoyl-CoA (n-C16:1CoA) → Coenzyme A + H+ + Hexadecenoate (n-C16:1) in the cytoplasm. fatty-acid-CoA thioesterase (hexadecenoate), encoded by (B446_RS05800 or B446_RS14595) or (B446_RS05800 or B446_RS14595).
- H2O + Stearoyl-CoA (n-C18:0CoA) → Coenzyme A + H+ + octadecanoate (n-C18:0) in the cytoplasm. fatty-acid-CoA thioesterase (octadecanoate) (EC 3.1.2.2), encoded by (B446_RS05800 or B446_RS14595) or (B446_RS05800 or B446_RS14595).
- H2O + Octadecenoyl-CoA (n-C18:1CoA) → Coenzyme A + H+ + octadecenoate (n-C18:1) in the cytoplasm. fatty-acid-CoA thioesterase (octadecenoate), encoded by (B446_RS05800 or B446_RS14595) or (B446_RS05800 or B446_RS14595).
- H2O + Hexanoyl-CoA (n-C6:0CoA) → Coenzyme A + H+ + Hexanoate (n-C6:0) in the cytoplasm. fatty-acid-CoA thioesterase (hexanoate), encoded by (B446_RS05800 or B446_RS14595) or (B446_RS05800 or B446_RS14595).
- H2O + Octanoyl-CoA (n-C8:0CoA) → Coenzyme A + H+ + octanoate (n-C8:0) in the cytoplasm. fatty-acid-CoA thioesterase (octanoate), encoded by (B446_RS05800 or B446_RS14595) or (B446_RS05800 or B446_RS14595).
- Acetyl-CoA + D-Glucosamine 1-phosphate → N-Acetyl-D-glucosamine 1-phosphate + Coenzyme A + H+ in the cytoplasm. glucosamine-1-phosphate N-acetyltransferase (EC 2.3.1.157, 2.3.1.4), encoded by B446_RS16200.
- N-Acetyl-D-glucosamine 1-phosphate + H+ + UTP → Diphosphate + UDP-N-acetyl-D-glucosamine in the cytoplasm. UDP-N-acetylglucosamine diphosphorylase (EC 2.7.7.23), encoded by B446_RS16200.
- UDP-N-acetyl-D-glucosamine ⇌ UDP-N-acetyl-D-mannosamine in the cytoplasm. UDP-N-acetylglucosamine 2-epimerase (EC 5.1.3.14), no gene assigned.
- H2O + 2 Nicotinamide adenine dinucleotide + UDP-N-acetyl-D-mannosamine → 3 H+ + 2 Nicotinamide adenine dinucleotide - reduced + UDP-N-acetyl-D-mannosaminouronate in the cytoplasm. UDP-N-acetyl-D-mannosamine oxidoreductase (EC 1.1.1.336), encoded by B446_RS22510 or B446_RS22510.
- Phosphoenolpyruvate + UDP-N-acetyl-D-glucosamine → Phosphate + UDP-N-acetyl-3-O-(1-carboxyvinyl)-D-glucosamine in the cytoplasm. UDP-N-acetylglucosamine 1-carboxyvinyltransferase (EC 2.5.1.7), encoded by (B446_RS28270 or B446_RS15360) or B446_RS28270.
- H+ + Nicotinamide adenine dinucleotide phosphate - reduced + UDP-N-acetyl-3-O-(1-carboxyvinyl)-D-glucosamine → Nicotinamide adenine dinucleotide phosphate + UDP-N-acetylmuramate in the cytoplasm. UDP-N-acetylenolpyruvoylglucosamine reductase (EC 1.3.1.98), encoded by B446_RS22040.
- L-Alanine + ATP + UDP-N-acetylmuramate → ADP + H+ + Phosphate + UDP-N-acetylmuramoyl-L-alanine in the cytoplasm. UDP-N-acetylmuramoyl-L-alanine synthetase (EC 6.3.2.8), encoded by B446_RS28495.
- ATP + D-Glutamate + UDP-N-acetylmuramoyl-L-alanine → ADP + H+ + Phosphate + UDP-N-acetylmuramoyl-L-alanyl-D-glutamate in the cytoplasm. UDP-N-acetylmuramoyl-L-alanyl-D-glutamate synthetase (EC 6.3.2.9), encoded by B446_RS10890.
- meso-2,6-Diaminoheptanedioate + ATP + UDP-N-acetylmuramoyl-L-alanyl-D-glutamate → ADP + H+ + Phosphate + UDP-N-acetylmuramoyl-L-alanyl-D-gamma-glutamyl-meso-2,6-diaminopimelate in the cytoplasm. UDP-N-acetylmuramoyl-L-alanyl-D-glutamyl-meso-2,6-diaminopimelate synthetase (EC 6.3.2.13), encoded by B446_RS10905.
- D-Glucose 1-phosphate + H+ + UTP → Diphosphate + UDPglucose in the cytoplasm. UTP-glucose-1-phosphate uridylyltransferase (irreversible) (EC 2.7.7.64, 2.7.7.9), encoded by B446_RS16500 or B446_RS06750.
- H2O + 2 Nicotinamide adenine dinucleotide + UDPglucose → 3 H+ + 2 Nicotinamide adenine dinucleotide - reduced + UDP-D-glucuronate in the cytoplasm. UDPglucose 6-dehydrogenase (EC 1.1.1.22), encoded by B446_RS15830.
- D-Fructose 6-phosphate + L-Glutamine → D-Glucosamine 6-phosphate + L-Glutamate in the cytoplasm. glutamine-fructose-6-phosphate transaminase (EC 2.6.1.16), encoded by (B446_RS22345 or B446_RS14680) or (B446_RS22345 or B446_RS14680).
- D-Glucosamine 1-phosphate ⇌ D-Glucosamine 6-phosphate in the cytoplasm. phosphoglucosamine mutase (EC 5.4.2.10), encoded by B446_RS22335.
- D-Glutamate ⇌ L-Glutamate in the cytoplasm. glutamate racemase (EC 5.1.1.3), encoded by B446_RS05275.
- H2O + 1D-myo-Inositol 1-phosphate → myo-Inositol + Phosphate in the cytoplasm. myo-inositol 1-phosphatase (EC 3.1.3.25), encoded by B446_RS27550.
- dTDPglucose → dTDP-4-dehydro-6-deoxy-D-glucose + H2O in the cytoplasm. dTDPglucose 4,6-dehydratase (EC 4.2.1.46), encoded by B446_RS13420 or (B446_RS13420 or B446_RS04815).
- H2O + Undecaprenyl diphosphate → H+ + Phosphate + Undecaprenyl phosphate in the cytoplasm. undecaprenyl-diphosphatase, encoded by (B446_RS06805 or B446_RS21975 or B446_RS05060) or (B446_RS06805 or B446_RS21975 or B446_RS05060).

Genes: B446_RS09365, B446_RS06860, B446_RS23860, B446_RS10515, B446_RS06855, B446_RS31885, B446_RS21305, B446_RS12010, SCO4501, B446_RS09480, SCO4681, SCO0330, B446_RS13275, B446_RS28025, B446_RS12430, B446_RS17635, B446_RS23850, B446_RS13280, B446_RS26225, B446_RS09360, B446_RS28010, B446_RS05800, B446_RS14595, B446_RS16200, B446_RS16500, B446_RS06750, B446_RS22345, B446_RS14680, B446_RS05275, B446_RS27550, B446_RS10895, B446_RS22335, B446_RS13420, B446_RS04815, B446_RS10905, B446_RS22510, B446_RS28270, B446_RS15360, B446_RS10880, B446_RS10890, B446_RS28495, B446_RS22040, B446_RS06805, B446_RS21975, B446_RS05060, B446_RS15830, B446_RS10900